Cecum.out.p_ctg.gfa.seq.fa.len.linear.fa.bin.852 (ParkinsonLab/ChickenGIT_modeling): L-glutamate degradation II
Organism: an organism or community that the file does not name
7 reactions and 2 genes.

- 2-Oxoglutarate + L-Aspartate <=> L-Glutamate + Oxaloacetate in the cytosol. L-Aspartate:2-oxoglutarate aminotransferase (EC 2.6.1.1), encoded by sequence_2_423879_425054 or sequence_4_140657_141871.
- 2-Oxoglutarate + L-Phenylalanine <=> L-Glutamate + Phenylpyruvate in the cytosol. L-Phenylalanine:2-oxoglutarate aminotransferase (EC 2.6.1.1, 2.6.1.57, 2.6.1.27), encoded by sequence_2_423879_425054 or sequence_4_140657_141871.
- 2-Oxoglutarate + L-Tyrosine <=> L-Glutamate + p-hydroxyphenylpyruvate in the cytosol. L-Tyrosine:2-oxoglutarate aminotransferase (EC 2.6.1.1), encoded by sequence_2_423879_425054 or sequence_4_140657_141871.
- 2-Oxoglutarate + L-Cysteine <=> L-Glutamate + Mercaptopyruvate in the cytosol. L-Cysteine:2-oxoglutarate aminotransferase (EC 2.6.1.1), encoded by sequence_2_423879_425054 or sequence_4_140657_141871.
- 2-Oxoglutarate + L-Cysteate <=> L-Glutamate + 3-Sulfopyruvate in the cytosol. L-Cysteate:2-oxoglutarate aminotransferase (EC 2.6.1.1), encoded by sequence_2_423879_425054 or sequence_4_140657_141871.
- 2-Oxoglutarate + 3-Sulfinoalanine <=> L-Glutamate + 3-Sulfinopyruvate in the cytosol. 3-Sulfino-L-alanine:2-oxoglutarate aminotransferase (EC 2.6.1.1), encoded by sequence_2_423879_425054 or sequence_4_140657_141871.
- 2-Oxoglutarate + (2S,4R)-2-amino-4-hydroxypentanedioate <=> L-Glutamate + (2R)-2-hydroxy-4-oxopentanedioate in the cytosol. L-erythro-4-Hydroxyglutamate:2-oxoglutarate aminotransferase (EC 2.6.1.1), encoded by sequence_2_423879_425054 or sequence_4_140657_141871.